Pathway: Ribosome - Maribacter sp. MJ134
KEGG pathway mare03010
Organism: Maribacter sp. MJ134 (Prokaryotes > Bacteria > Bacteroidota > Maribacter)
Projected from a reference pathway through KEGG orthologs, so not all of it need apply to this organism.
Only part of this genome's gene assignments is listed here.
Class: Genetic Information Processing > Translation

[Genes]
EJ994_01635: 50S ribosomal protein L1 [K02863]
rplK (EJ994_01630): large subunit ribosomal protein L11 [K02867]
rplU (EJ994_15240): large subunit ribosomal protein L21 [K02888]
EJ994_15245: 50S ribosomal protein L27 [K02899]
EJ994_09155: 50S ribosomal protein L30 [K02907]
rpmF (EJ994_13670): large subunit ribosomal protein L32 [K02911]
rpmG (EJ994_01885): large subunit ribosomal protein L33 [K02913]
EJ994_00905: 30S ribosomal protein S15 [K02956]
rpsR (EJ994_03610): small subunit ribosomal protein S18 [K02963]
rpsB (EJ994_10010): small subunit ribosomal protein S2 [K02967]
